KBase model GCF_000164985.3: Starch and sucrose metabolism
Organism: Paenibacillus polymyxa SC2
11 reactions and 28 genes.
The model file names no subsystems; reactions are grouped by the subsystem or pathway that their identifiers have in BiGG, VMH, KEGG or MetaCyc, so a group may be only a fragment of its pathway.

1. ATP:alpha-D-glucose-1-phosphate adenylyltransferase (rxn00695_c0), EC 2.7.7.27
   ATP + Glucose-1-phosphate <-> PPi + ADPglucose  (cytosol)
   Genes: PPSC2_RS42190 and PPSC2_RS39530 and PPSC2_RS39535
   KEGG R00948

2. alpha,alpha-Trehalose:orthophosphate beta-D-glucosyltransferase (rxn01966_c0), EC 2.4.1.64
   Phosphate + TRHL <-> D-Glucose + beta-D-Glucose 1-phosphate  (cytosol)
   Genes: PPSC2_RS30245
   KEGG R06053

3. Maltose:phosphate 1-beta-D-glucosyltransferase (rxn01132_c0), EC 2.4.1.8
   Phosphate + Maltose <-> D-Glucose + beta-D-Glucose 1-phosphate  (cytosol)
   Genes: PPSC2_RS30245
   KEGG R06040

4. alpha,alpha-Trehalose-6-phosphate phosphoglucohydrolase (rxn00606_c0), EC 3.2.1.122, 3.2.1.93
   H2O + Trehalose 6-phosphate <-> D-Glucose + D-glucose-6-phosphate  (cytosol)
   Genes: PPSC2_RS32150
   KEGG R06113

5. Maltodextrin glucosidase (maltotriose) (rxn05746_c0), EC 2.4.1.8, 3.2.1.20
   H2O + Amylotriose <-> D-Glucose + Maltose  (cytosol)
   Genes: PPSC2_RS31110

6. maltose glucohydrolase (rxn00022_c0), EC 3.2.1.20
   H2O + Maltose -> 2 D-Glucose  (cytosol)
   Genes: PPSC2_RS31110 or (PPSC2_RS39060 and PPSC2_RS52960)
   KEGG R06084

7. Sucrose 6-phosphate fructohydrolase (rxn02760_c0), EC 3.2.1.26
   H2O + 6-Phosphosucrose <-> D-glucose-6-phosphate + D-Fructose  (cytosol)
   Genes: PPSC2_RS41145 and PPSC2_RS33880 and PPSC2_RS33875 and PPSC2_RS41435 and PPSC2_RS50745 and PPSC2_RS41440 and PPSC2_RS41445 and PPSC2_RS30380
   KEGG R03921

8. beta-D-Glucose 1-phosphate 1,6-phosphomutase (rxn01967_c0), EC 5.4.2.6
   beta-D-Glucose 1-phosphate <-> beta-D-Glucose 6-phosphate  (cytosol)
   Genes: PPSC2_RS30240
   KEGG R02728

9. cellobiose glucohydrolase (rxn00020_c0), EC 3.2.1.21
   H2O + CELB -> 2 beta-D-Glucose  (cytosol)
   Genes: PPSC2_RS52530 and PPSC2_RS48790 and PPSC2_RS34270 and PPSC2_RS30485 and PPSC2_RS50250 and PPSC2_RS48260 and PPSC2_RS53295 and PPSC2_RS33505 and PPSC2_RS49470 and PPSC2_RS37220
   KEGG R06092

10. CTP:alpha-D-glucose-1-phosphate cytidylyltransferase (rxn00702_c0), EC 2.7.7.33
   CTP + Glucose-1-phosphate <-> PPi + CDP-glucose  (cytosol)
   Genes: PPSC2_RS51730
   KEGG R00956

11. cellobiose glucohydrolase (rxn00222_c0), EC 3.2.1.21, 3.2.1.74
   H2O + CELB -> 2 D-Glucose  (cytosol)
   Genes: PPSC2_RS52530 and PPSC2_RS34270 and PPSC2_RS30485 and PPSC2_RS50250 and PPSC2_RS48260 and PPSC2_RS53295 and PPSC2_RS33505 and PPSC2_RS49470 and PPSC2_RS48790 and PPSC2_RS37220
   KEGG R06104

Genes: PPSC2_RS31110, PPSC2_RS39060, PPSC2_RS52960, PPSC2_RS42190, PPSC2_RS39530, PPSC2_RS39535, PPSC2_RS30245, PPSC2_RS52530, PPSC2_RS48790, PPSC2_RS34270, PPSC2_RS30485, PPSC2_RS50250, PPSC2_RS48260, PPSC2_RS53295, PPSC2_RS33505, PPSC2_RS49470, PPSC2_RS37220, PPSC2_RS30240, PPSC2_RS32150, PPSC2_RS41145, PPSC2_RS33880, PPSC2_RS33875, PPSC2_RS41435, PPSC2_RS50745, PPSC2_RS41440, PPSC2_RS41445, PPSC2_RS30380, PPSC2_RS51730